AGORA2 Escherichia coli KTE231: N-glycan degradation
Organism: Escherichia coli KTE231
8 reactions and 8 genes.

1. CMP-N-acetylneuraminate:alpha-N-acetylneuraminyl-2,3-beta-D-galactoside alpha-2,8-N-acetylneuraminyltransferase
   CMP-N-acetyl-beta-neuraminate(2-) + alpha-N-acetylneuraminosyl-(2->3)-beta-D-galactosyl-(1->4)-beta-D-glucosylceramide(1-) ⇌ CMP + GD3 + H+  (cytosol)
   Genes: WC9_RS22940

2. CMP-N-acetylneuraminate:alpha-N-acetylneuraminyl-2,3-beta-D-galactoside alpha-2,8-N-acetylneuraminyltransferase
   alpha-N-Acetylneuraminyl-2,3-beta-D-galactosyl-R + CMP-N-acetyl-beta-neuraminate(2-) ⇌ alpha-N-Acetylneuraminyl-2,8-alpha-N-acetylneuraminyl-2,3-beta-D- galactosyl-R + CMP + H+  (cytosol)
   Genes: WC9_RS22940

3. Acylneuraminyl hydrolase
   N-acetylneuraminate + GT1b ⇌ GQ1 + H2O  (cytosol)
   Genes: WP_000871518.1

4. Acylneuraminyl hydrolase
   N-acetylneuraminate + D-galactosyl-N-acylsphingosine + H+ ⇌ N-Acetylneuraminyl-Galactosylceramide + H2O  (cytosol)
   Genes: WP_000871518.1

5. beta-L-galactose-1-phosphate phosphohydrolase
   D-galactopyranose 1-phosphate + H2O ⇌ L-Galactose + phosphate  (cytosol)
   Genes: WP_001309561.1

6. Dolichyl-beta-D-mannosyl-phosphate dolichylphosphohydrolase
   Dolichyl phosphate D-mannose, human liver homolog + 10 H2O ⇌ dolichyl phosphate(2-) + 10 H+ + 10 D-Mannose  (cytosol)
   Genes: WP_001306594.1

7. D-Galactosyl-N-acetyl-D-galactosaminyl-(N-acetylneuraminyl)-D- galactosyl-D-glucosylceramide galactohydrolase
   ganglioside GM1 + H2O ⇌ N-Acetyl-D-galactosaminyl-1,4-beta-N-acetylneuraminyl-2,3-alpha-D- galactosyl-1,4-beta-D-glucosylceramide + D-Galactose  (cytosol)
   Genes: WC9_RS23290 or WP_000177868.1

8. UDP-alpha-D-galactose:D-galactosyl-(1->4)-beta-D-glucosyl-R 3-beta-galactosyltransferase
   D-Galactosyl-1,4-beta-D-glucosyl-R + UDP-D-galactose(2-) ⇌ D-Galactosyl-1,3-beta-D-galactosyl-1,4-beta-D-glucosyl-R + H+ + UDP  (cytosol)
   Genes: WP_000139685.1 or WC9_RS00100

Genes: WC9_RS22940, WP_000871518.1, WP_001309561.1, WP_001306594.1, WC9_RS23290, WP_000177868.1, WP_000139685.1, WC9_RS00100